Cardiolipin Biosynthesis CL(18:0/22:5(4Z,7Z,10Z,13Z,16Z)/20:4(5Z,8Z,11Z,14Z)/22:5(7Z,10Z,13Z,16Z,19Z)) (SMP0093777, PW094798)

Organism: Rattus norvegicus
Category: Metabolic

Reactions and transport:
1. NADH + Dihydroxyacetone phosphate + Hydrogen Ion => NAD + Glycerol 3-phosphate; enzyme: Glycerol-3-phosphate dehydrogenase [NAD(+)], cytoplasmic (Gpd1l)
2. Stearoyl-CoA + Glycerol 3-phosphate => Coenzyme A + LPA(18:0/0:0); enzyme: Glycerol-3-phosphate acyltransferase 2, mitochondrial (Gpat2)
3. Osbondoyl-CoA + LPA(18:0/0:0) => Coenzyme A + PA(18:0/22:5(4Z,7Z,10Z,13Z,16Z)); enzyme: 1-acylglycerol-3-phosphate O-acyltransferase 1
4. Transport: PA(18:0/22:5(4Z,7Z,10Z,13Z,16Z)) [Mitochondrial Outer Membrane] => PA(18:0/22:5(4Z,7Z,10Z,13Z,16Z)) [Mitochondrial Inner Membrane]
5. Cytidine triphosphate + PA(18:0/22:5(4Z,7Z,10Z,13Z,16Z)) => CDP-DG(18:0/22:5(4Z,7Z,10Z,13Z,16Z)) + Pyrophosphate; enzyme: Phosphatidate cytidylyltransferase (Cds2); EC 2.7.7.41
6. CDP-DG(18:0/22:5(4Z,7Z,10Z,13Z,16Z)) + Glycerol 3-phosphate => Cytidine monophosphate + PGP(18:0/22:5(4Z,7Z,10Z,13Z,16Z)); enzyme: CDP-diacylglycerol--glycerol-3-phosphate 3-phosphatidyltransferase (Pgs1); EC 2.7.8.5
7. Water + PGP(18:0/22:5(4Z,7Z,10Z,13Z,16Z)) => PG(18:0/22:5(4Z,7Z,10Z,13Z,16Z)) + Phosphate; enzyme: Phosphatidylglycerophosphatase and protein-tyrosine phosphatase 1 (Ptpmt1)
8. CDP-DG(20:4(5Z,8Z,11Z,14Z)/22:5(7Z,10Z,13Z,16Z,19Z)) + PG(18:0/22:5(4Z,7Z,10Z,13Z,16Z)) => Cytidine monophosphate + CL(18:0/22:5(4Z,7Z,10Z,13Z,16Z)/20:4(5Z,8Z,11Z,14Z)/22:5(7Z,10Z,13Z,16Z,19Z)); enzyme: Cardiolipin synthase (CMP-forming) (Crls1)

Linked pathways:
Glycolysis via Dihydroxyacetone phosphate

Proteins:
Phosphatidate cytidylyltransferase (Cds2, G3V8W2); Phosphatidylglycerophosphatase and protein-tyrosine phosphatase 1 (Ptpmt1, G3V7B6); CDP-diacylglycerol--glycerol-3-phosphate 3-phosphatidyltransferase (Pgs1, D4A5W8); Cardiolipin synthase (CMP-forming) (Crls1, Q5U2V5); Glycerol-3-phosphate dehydrogenase [NAD(+)] (Gpd1l, D3ZAP9); Glycerol-3-phosphate acyltransferase 2, mitochondrial (Gpat2, D3ZI76); 1-acylglycerol-3-phosphate O-acyltransferase 1

Metabolites:
CDP-DG(18:0/22:5(4Z,7Z,10Z,13Z,16Z)); CDP-DG(20:4(5Z,8Z,11Z,14Z)/22:5(7Z,10Z,13Z,16Z,19Z)); CL(18:0/22:5(4Z,7Z,10Z,13Z,16Z)/20:4(5Z,8Z,11Z,14Z)/22:5(7Z,10Z,13Z,16Z,19Z)); Coenzyme A; Cytidine monophosphate; Cytidine triphosphate; Dihydroxyacetone phosphate; Glycerol 3-phosphate; Hydrogen Ion; LPA(18:0/0:0); NAD; NADH; Osbondoyl-CoA; PA(18:0/22:5(4Z,7Z,10Z,13Z,16Z)); PG(18:0/22:5(4Z,7Z,10Z,13Z,16Z)); PGP(18:0/22:5(4Z,7Z,10Z,13Z,16Z)); Phosphate; Pyrophosphate; Stearoyl-CoA; Water

Summary:
Cardiolipin (CL) is an important component of the inner mitochondrial membrane where it constitutes about 20% of the total lipid composition. It is essential for the optimal function of numerous enzymes that are involved in mitochondrial energy metabolism (Wikipedia). Cardiolipin biosynthesis occurs mainly in the mitochondria, but there also exists an alternative synthesis route for CDP-diacylglycerol that takes place in the endoplasmic reticulum. This second route may supplement this pathway. All membrane-localized enzymes are coloured dark green in the image. First, dihydroxyacetone phosphate (or glycerone phosphate) from glycolysis is used by the cytosolic enzyme glycerol-3-phosphate dehydrogenase [NAD(+)] to synthesize sn-glycerol 3-phosphate. Second, the mitochondrial outer membrane enzyme glycerol-3-phosphate acyltransferase esterifies an acyl-group to the sn-1 position of sn-glycerol 3-phosphate to form 1-acyl-sn-glycerol 3-phosphate (lysophosphatidic acid or LPA). Third, the enzyme 1-acyl-sn-glycerol-3-phosphate acyltransferase converts LPA into phosphatidic acid (PA or 1,2-diacyl-sn-glycerol 3-phosphate) by esterifying an acyl-group to the sn-2 position of the glycerol backbone. PA is then transferred to the inner mitochondrial membrane to continue cardiolipin synthesis. Fourth, magnesium-dependent phosphatidate cytidylyltransferase catalyzes the conversion of PA into CDP-diacylglycerol. Fifth, CDP-diacylglycerol--glycerol-3-phosphate 3-phosphatidyltransferase synthesizes phosphatidylglycerophosphate (PGP). Sixth, phosphatidylglycerophosphatase and protein-tyrosine phosphatase dephosphorylates PGP to form phosphatidylglycerol (PG). Last, cardiolipin synthase catalyzes the synthesis of cardiolipin by transferring a phosphatidyl group from a second CDP-diacylglycerol to PG. It requires a divalent metal cation cofactor.